Purine catabolism in Escherichia coli PA7
Subsystem of AGORA2 Escherichia coli PA7, a genome-scale metabolic model of Escherichia coli PA7, version 2.01. It holds 14 reactions and 15 genes.

- 5-amino-1-(5-phospho-D-ribosyl)imidazole-4-carboxylate + proton -> 5-amino-1-(5-phospho-D-ribosyl)imidazole + Carbon dioxide in the cytosol. 5aizc decarboxylase (EC 4.1.1.21), encoded by (ECPA7_RS19980 and ECPA7_RS19985) or ECPA7_RS19985 or ECPA7_RS19980.
- Adenosine + Water + proton -> Inosine + Ammonium in the cytosol. Adenosine Deaminase (EC 3.5.4.4), encoded by ECPA7_RS12240.
- Inosine + hydrogenphosphate <-> Hypoxanthine + alpha-D-Ribose 1-phosphate in the cytosol. Purine-Nucleoside Phosphorylase (Inosine) (EC 2.4.2.1, 2.4.2.15), encoded by ECPA7_RS22820.
- Deoxyinosine + hydrogenphosphate <-> 2-Deoxy-D-ribose 1-phosphate + Hypoxanthine in the cytosol. Purine-Nucleoside Phosphorylase (Deoxyinosine) (EC 2.4.2.1, 2.4.2.4), encoded by ECPA7_RS22820.
- 2-deoxyadenosine + hydrogenphosphate <-> 2-Deoxy-D-ribose 1-phosphate + Adenine in the cytosol. Purine-Nucleoside Phosphorylase (Deoxyadenosine) (EC 2.4.2.1), encoded by ECPA7_RS22820.
- Deoxyguanosine + hydrogenphosphate <-> 2-Deoxy-D-ribose 1-phosphate + Guanine in the cytosol. Purine-Nucleoside Phosphorylase (Deoxyguanosine) (EC 2.4.2.1, 2.4.2.4), encoded by ECPA7_RS22820.
- Guanine + Water + proton -> Ammonium + Xanthine in the cytosol. Guanine Deaminase (EC 3.5.4.3), encoded by ECPA7_RS05150.
- Diphosphate + Xanthosine 5-phosphate <-> 5-Phospho-alpha-D-ribose 1-diphosphate + Xanthine in the cytosol. Xanthine phosphoribosyltransferase, reversible (EC 2.4.2.22, 2.4.2.8), encoded by ECPA7_RS22125 or ECPA7_RS21440.
- Water + Nicotinamide adenine dinucleotide + Xanthine -> proton + Nicotinamide adenine dinucleotide - reduced + Urate in the cytosol. Xanthine:NAD+ Oxidoreductase (EC 1.17.1.4), encoded by ECPA7_RS21255 or (ECPA7_RS05235 and ECPA7_RS05225 and ECPA7_RS05230).
- Guanosine + hydrogenphosphate <-> Guanine + alpha-D-Ribose 1-phosphate in the cytosol. Purine-Nucleoside Phosphorylase (Guanosine) (EC 2.4.2.1, 2.4.2.15), encoded by ECPA7_RS22820.
- Adenosine + Water -> Adenine + D-ribose in the cytosol. adenosine hydrolase (EC 3.2.2.8), encoded by ECPA7_RS08500 or ECPA7_RS22590.
- Water + IMP -> Inosine + hydrogenphosphate in the cytosol. 5-Nucleotidase (IMP) (EC 3.1.3.5, 3.1.3.99), encoded by ECPA7_RS20215.
- Nicotinamide adenine dinucleotide + (-)-Ureidoglycolate -> proton + Nicotinamide adenine dinucleotide - reduced + Oxalureate in the cytosol. ureidoglycolate dehydrogenase (EC 1.1.1.154), encoded by ECPA7_RS20010.
- Nicotinamide adenine dinucleotide phosphate + (-)-Ureidoglycolate <-> proton + Nicotinamide adenine dinucleotide phosphate - reduced + Oxalureate in the cytosol. (S)-urdglyc[c]:nad[c]P+ oxidoreductase (EC 1.1.1.154), encoded by ECPA7_RS20010.

Genes: ECPA7_RS19980, ECPA7_RS19985, ECPA7_RS12240, ECPA7_RS08500, ECPA7_RS22590, ECPA7_RS05150, ECPA7_RS20215, ECPA7_RS22820, ECPA7_RS20010, ECPA7_RS22125, ECPA7_RS21440, ECPA7_RS21255, ECPA7_RS05235, ECPA7_RS05225, ECPA7_RS05230